Glycolysis (PW522550)

Organism: Escherichia coli
Category: Metabolic
Propagated by homology from PW294691

Summary
Glycolysis is a metabolic pathway consisting of ten reactions that convert glucose to pyruvate, releasing energy to form ATP and NADH. It occurs in two phases: the chemical priming phase and the energy-yielding phase. In the priming phase, D-glucose, which can be imported or derived from galactose metabolism, is phosphorylated to glucose-6-phosphate by a hexokinase-like enzyme, using ATP. This is then converted to fructose-6-phosphate, which is further phosphorylated to fructose-1,6-bisphosphate by 6-phosphofructokinase, also using ATP. Aldolase then splits fructose-1,6-bisphosphate into dihydroxyacetone phosphate and glyceraldehyde-3-phosphate, which can interconvert via triosephosphate isomerase. In the energy-yielding phase, glyceraldehyde-3-phosphate is converted to 1,3-bisphosphoglycerate by glyceraldehyde-3-phosphate dehydrogenase, producing NADH in the process. ATP is generated when 1,3-bisphosphoglycerate is converted to 3-phosphoglycerate. Further steps involve the conversion of 3-phosphoglycerate to 2-phosphoglycerate by phosphoglycerate mutase, followed by conversion to phosphoenolpyruvate by enolase. Finally, pyruvate kinase converts phosphoenolpyruvate to pyruvate, producing ATP in the process. Pyruvate then participates in further metabolic pathways, including pyruvate metabolism, tyrosine metabolism, and the synthesis of pantothenate and CoA.